Cardiolipin Biosynthesis CL(i-12:0/a-17:0/20:0/i-20:0) (SMP0367090)

Organism: Homo sapiens
Category: Metabolite Pathway / Metabolic

Summary:
Cardiolipin (CL) is an important component of the inner mitochondrial membrane where it constitutes about 20% of the total lipid composition. It is essential for the optimal function of numerous enzymes that are involved in mitochondrial energy metabolism (Wikipedia). Cardiolipin biosynthesis occurs mainly in the mitochondria, but there also exists an alternative synthesis route for CDP-diacylglycerol that takes place in the endoplasmic reticulum. This second route may supplement this pathway. All membrane-localized enzymes are coloured dark green in the image. First, dihydroxyacetone phosphate (or glycerone phosphate) from glycolysis is used by the cytosolic enzyme glycerol-3-phosphate dehydrogenase [NAD(+)] to synthesize sn-glycerol 3-phosphate. Second, the mitochondrial outer membrane enzyme glycerol-3-phosphate acyltransferase esterifies an acyl-group to the sn-1 position of sn-glycerol 3-phosphate to form 1-acyl-sn-glycerol 3-phosphate (lysophosphatidic acid or LPA). Third, the enzyme 1-acyl-sn-glycerol-3-phosphate acyltransferase converts LPA into phosphatidic acid (PA or 1,2-diacyl-sn-glycerol 3-phosphate) by esterifying an acyl-group to the sn-2 position of the glycerol backbone. PA is then transferred to the inner mitochondrial membrane to continue cardiolipin synthesis. Fourth, magnesium-dependent phosphatidate cytidylyltransferase catalyzes the conversion of PA into CDP-diacylglycerol. Fifth, CDP-diacylglycerol--glycerol-3-phosphate 3-phosphatidyltransferase synthesizes phosphatidylglycerophosphate (PGP). Sixth, phosphatidylglycerophosphatase and protein-tyrosine phosphatase dephosphorylates PGP to form phosphatidylglycerol (PG). Last, cardiolipin synthase catalyzes the synthesis of cardiolipin by transferring a phosphatidyl group from a second CDP-diacylglycerol to PG. It requires a divalent metal cation cofactor.

Reactions among these elements:
1. Dihydroxyacetone phosphate + NADH => Glycerol 3-phosphate + NAD; catalyst: Glycerol-3-phosphate dehydrogenase [NAD(+)], cytoplasmic (GPD1)
2. Isododecanoyl-CoA + Glycerol 3-phosphate => Coenzyme A + LysoPA(i-12:0/0:0); catalyst: Glycerol-3-phosphate acyltransferase (GPAM)
3. LysoPA(i-12:0/0:0) + Anteisoheptadecanoyl-CoA => PA(i-12:0/a-17:0) + Coenzyme A; catalyst: 1-Acyl-sn-glycerol-3-phosphate acyltransferase epsilon (AGPAT5)
4. Cytidine triphosphate + PA(i-12:0/a-17:0) => Pyrophosphate + CDP-DG(i-12:0/a-17:0); catalyst: Phosphatidate cytidylyltransferase 2 (CDS2)
5. CDP-DG(i-12:0/a-17:0) + Glycerol 3-phosphate => PGP(i-12:0/a-17:0) + Cytidine monophosphate; catalyst: CDP-diacylglycerol--glycerol-3-phosphate 3-phosphatidyltransferase, mitochondrial (PGS1)

Proteins:
Glycerol-3-phosphate dehydrogenase [NAD(+)], cytoplasmic (GPD1, P21695); 1-Acyl-sn-glycerol-3-phosphate acyltransferase epsilon (AGPAT5, Q9NUQ2); Phosphatidate cytidylyltransferase 2 (CDS2, O95674); CDP-diacylglycerol--glycerol-3-phosphate 3-phosphatidyltransferase, mitochondrial (PGS1, Q32NB8); Phosphatidylglycerophosphatase and protein-tyrosine phosphatase 1 (PTPMT1, Q8WUK0); Cardiolipin synthase (CRLS1, Q9UJA2); Glycerol-3-phosphate acyltransferase

Genes in the diagram:
GPAM

Metabolites:
Anteisoheptadecanoyl-CoA; CDP-DG(i-12:0/a-17:0); Coenzyme A; Cytidine monophosphate; Cytidine triphosphate; Dihydroxyacetone phosphate; Glycerol 3-phosphate; Hydrogen Ion; Isododecanoyl-CoA; LysoPA(i-12:0/0:0); NAD; NADH; PA(i-12:0/a-17:0); PG(16:0/16:0); PGP(i-12:0/a-17:0); Phosphate; Pyrophosphate; Water

References:
PMID 16678169, PMID 21173190, PMID 22409430, PMID 16460752, PMID 24549054, PMID 7772607, PMID 14702039, PMID 17974005